Vitamin B6 metabolism in Acinetobacter baumannii AB TG2018
Subsystem of AGORA2 Acinetobacter baumannii AB TG2018, a genome-scale metabolic model of Acinetobacter baumannii AB TG2018, version 2.01. It holds 10 reactions and 8 genes.

reaction | equation | compartment | EC | gene rule | PMID
E4PD: Erythrose 4-phosphate dehydrogenase | D-Erythrose 4-phosphate + H2O + NAD+ <-> 4-Phospho-D-erythronate + 2 H+ + NADH | cytosol | 1.2.1.72 | 1221274.3.2770.peg | -
PERD: Erythronate 4-phosphate (4per) dehydrogenase | 4-Phospho-D-erythronate + NAD+ <-> H+ + NADH + 2-Oxo-3-hydroxy-4-phosphobutanoate | cytosol | 1.1.1.290 | 1221274.3.1964_3.peg | -
OHPBAT: O-Phospho-4-hydroxy-L-threonine:2-oxoglutarate aminotransferase | L-glutamate + 2-Oxo-3-hydroxy-4-phosphobutanoate <-> 2-Oxoglutarate + O-Phospho-4-hydroxy-L-threonine | cytosol | 2.6.1.52 | 1221274.3.1986.peg | -
4HTHRS: 4-Hydroxy-L-threonine synthase | H2O + O-Phospho-4-hydroxy-L-threonine -> 4-Hydroxy-L-threonine + phosphate | cytosol | 4.2.3.1 | B771_RS0108150 | -
PHTHRDH: NAD-dependent threonine 4-phosphate dehydrogenase | NAD+ + O-Phospho-4-hydroxy-L-threonine <-> 2-Amino-3-oxo-4-phosphonooxybutyrate + H+ + NADH | cytosol | 1.1.1.262 | 1221274.3.762_6.peg | -
PDX5PSYN: pyridoxine 5-phosphate synthase | 3-Amino-2-oxopropyl phosphate + 1-deoxy-D-xylulose 5-phosphate -> 2 H2O + H+ + Pyridoxine 5-phosphate + phosphate | cytosol | 2.6.99.2 | 1221274.3.2055.peg | -
PDX5PO: Pyridoxine 5-Phosphate Oxidase | O2 + Pyridoxine 5-phosphate -> Hydrogen peroxide + Pyridoxal 5-phosphate | cytosol | 1.4.3.5 | 1221274.3.3570.peg | -
PDX5PO2: pyridoxine 5-phosphate oxidase (anaerboic | NAD+ + Pyridoxine 5-phosphate -> H+ + NADH + Pyridoxal 5-phosphate | cytosol | 1.4.3.5 | - | -
PLPS: Pyridoxine biosynthesis glutamine amidotransferase | Glyceraldehyde 3-phosphate + L-glutamine + D-ribulose 5-phosphate(2-) -> L-glutamate + 3 H2O + H+ + phosphate + Pyridoxal 5-phosphate | cytosol | 2.4.2.- | - | -
PYAM5POr: Pyridoxamine 5-Phosphate Oxidase | H2O + O2 + Pyridoxamine 5-phosphate -> Hydrogen peroxide + Ammonium + Pyridoxal 5-phosphate | cytosol | 1.4.3.5 | B771_RS0118600 | -